Methionine and cysteine metabolism in Phocaeicola dorei DSM 17855
Subsystem of Bacteroides dorei DSM 17855 (cgj-tang/MAMBO_MCMC_run), a genome-scale metabolic model of Phocaeicola dorei DSM 17855. It holds 6 reactions and 11 genes.
The model file names no subsystems; reactions are grouped by the subsystem or pathway that their identifiers have in BiGG, VMH, KEGG or MetaCyc, so a group may be only a fragment of its pathway.

1. S-adenosylhomocysteine nucleosidase reversible (AHCYSNS_r), EC 3.2.2.9
   S-Adenosyl-L-homocysteine + H2O <=> Adenine + S-Ribosyl-L-homocysteine  (cytosol)
   Genes: 0000000.0.peg.1833

2. L-methionine-S-oxide reductase, reversible (METSOXR1r), EC 1.8.4.13, 1.8.4.14
   L-Methionine Sulfoxide + Reduced thioredoxin <=> H2O + L-methionine + Oxidized thioredoxin  (cytosol)
   Genes: 0000000.0.peg.2949

3. 5-MethyltetrahydrofolateL-homocysteine S-methyltransferase (METSr), EC 2.1.1.13
   5-Methyltetrahydrofolate + L-homocysteine <=> H+ + L-methionine + 5,6,7,8-Tetrahydrofolate  (cytosol)
   Genes: 483217.6.peg.3386 or 483217.6.peg.3753

4. cysteine synthase (Thiosulfate) (CYSS3r), EC 2.5.1.47
   O-Acetyl-L-serine + Reduced thioredoxin + thiosulfate(2-) <=> acetate + L-cysteine + H+ + Sulfite + Oxidized thioredoxin  (cytosol)
   Genes: 483217.6.peg.37

5. Serine acetyltransferase (EC 2.3.1.30) (SERATi)
   Acetyl-CoA + L-serine => O-Acetyl-L-serine + CoA  (cytosol)
   Genes: 483217.6.peg.1323 or 483217.6.peg.1972 or 483217.6.peg.3122 or 483217.6.peg.597 or 483217.6.peg.743

6. L-serine ammonia-lyase Glycine, serine and threonine metabolism EC:4.3.1.17 (r0060)
   L-serine => Ammonium + pyruvate  (cytosol)
   Genes: 0000000.0.peg.3687

Genes: 0000000.0.peg.1833, 483217.6.peg.37, 0000000.0.peg.2949, 483217.6.peg.3386, 483217.6.peg.3753, 483217.6.peg.1323, 483217.6.peg.1972, 483217.6.peg.3122, 483217.6.peg.597, 483217.6.peg.743, 0000000.0.peg.3687